Purine and Pyrimidine Biosynthesis in an organism or community that the file does not name
Subsystem of SRR9222462.asm1 (Gibbons-Lab/2021_microbiome_course_data), a genome-scale metabolic model of an organism or community that the file does not name. It holds 25 reactions and 28 genes.
The model file names no subsystems; reactions are grouped by the subsystem or pathway that their identifiers have in BiGG, VMH, KEGG or MetaCyc, so a group may be only a fragment of its pathway.

1. Adenylosuccinate synthase (ADSS), EC 6.3.4.4
   L-Aspartate + GTP + IMP => N6-(1,2-Dicarboxyethyl)-AMP + GDP + 2 H+ + Phosphate  (cytosol)
   Genes: k141_138_7 or k141_74_43

2. Adenylsuccinate lyase (ADSL1r), EC 4.3.2.2
   N6-(1,2-Dicarboxyethyl)-AMP <=> AMP + Fumarate  (cytosol)
   Genes: k141_66_48

3. Adenylosuccinate lyase (ADSL2r), EC 4.3.2.2
   (S)-2-[5-Amino-1-(5-phospho-D-ribosyl)imidazole-4-carboxamido]succinate <=> 5-Amino-1-(5-Phospho-D-ribosyl)imidazole-4-carboxamide + Fumarate  (cytosol)
   Genes: k141_66_48

4. Phosphoribosylaminoimidazolecarboxamide formyltransferase (AICART), EC 2.1.2.3
   10-Formyltetrahydrofolate + 5-Amino-1-(5-Phospho-D-ribosyl)imidazole-4-carboxamide <=> 5-Formamido-1-(5-phospho-D-ribosyl)imidazole-4-carboxamide + 5,6,7,8-Tetrahydrofolate  (cytosol)
   Genes: k141_66_45

5. IMP cyclohydrolase (IMPC), EC 2.1.2.3, 3.5.4.10
   H2O + IMP <=> 5-Formamido-1-(5-phospho-D-ribosyl)imidazole-4-carboxamide  (cytosol)
   Genes: k141_66_45

6. Phosphoribosylglycinamide formyltransferase (GARFT), EC 2.1.2.2
   10-Formyltetrahydrofolate + N1-(5-Phospho-D-ribosyl)glycinamide <=> N2-Formyl-N1-(5-phospho-D-ribosyl)glycinamide + H+ + 5,6,7,8-Tetrahydrofolate  (cytosol)
   Genes: k141_66_43 or k141_66_46

7. Phosphoribosylformylglycinamidine synthase (PRFGS), EC 6.3.5.3
   ATP + N2-Formyl-N1-(5-phospho-D-ribosyl)glycinamide + L-Glutamine + H2O => ADP + 2-(Formamido)-N1-(5-phospho-D-ribosyl)acetamidine + L-Glutamate + 2 H+ + Phosphate  (cytosol)
   Genes: k141_66_47

8. Phosphoribosylaminoimidazole synthase (PRAIS), EC 6.3.3.1
   ATP + 2-(Formamido)-N1-(5-phospho-D-ribosyl)acetamidine => ADP + 5-amino-1-(5-phospho-D-ribosyl)imidazole + H+ + Phosphate  (cytosol)
   Genes: k141_66_42 or k141_66_46

9. Aspartate carbamoyltransferase (ASPCT), EC 2.1.3.2
   L-Aspartate + Carbamoyl phosphate => N-Carbamoyl-L-aspartate + H+ + Phosphate  (cytosol)
   Genes: k141_138_8 or k141_23_86 or k141_23_87 or k141_95_30 or (k141_95_30 and k141_95_31)

10. Dihydroorotase (DHORTS), EC 3.5.2.3
   (S)-Dihydroorotate + H2O <=> N-Carbamoyl-L-aspartate + H+  (cytosol)
   Genes: k141_23_81 or k141_23_86 or k141_95_30

11. CTP synthase (glutamine) (CTPS2), EC 6.3.4.2
   ATP + L-Glutamine + H2O + UTP => ADP + CTP + L-Glutamate + 2 H+ + Phosphate  (cytosol)
   Genes: k141_95_123

12. Dihydoorotic acid dehydrogenase (quinone8) (DHORD2)
   (S)-Dihydroorotate + Ubiquinone-8 => Orotate + Ubiquinol-8  (cytosol)
   Genes: k141_23_83 or (k141_23_83 and k141_23_84)

13. Orotate phosphoribosyltransferase (ORPT), EC 2.4.2.10
   Orotidine 5'-phosphate + Diphosphate <=> Orotate + 5-Phospho-alpha-D-ribose 1-diphosphate  (cytosol)
   Genes: k141_23_85

14. Glutamine phosphoribosyldiphosphate amidotransferase (GLUPRT), EC 2.4.2.14
   L-Glutamine + H2O + 5-Phospho-alpha-D-ribose 1-diphosphate => L-Glutamate + Diphosphate + 5-Phospho-beta-D-ribosylamine  (cytosol)
   Genes: k141_66_41

15. Phosphoribosylglycinamide synthase (PRAGSr), EC 6.3.4.13
   ATP + Glycine + 5-Phospho-beta-D-ribosylamine <=> ADP + N1-(5-Phospho-D-ribosyl)glycinamide + H+ + Phosphate  (cytosol)
   Genes: k141_66_46

16. GAR transformylase-T (GART), EC 2.1.2.-
   ATP + Formate + N1-(5-Phospho-D-ribosyl)glycinamide => ADP + N2-Formyl-N1-(5-phospho-D-ribosyl)glycinamide + H+ + Phosphate  (cytosol)
   Genes: k141_66_43

17. Dihydroorotic acid (menaquinone-8) (DHORD5)
   (S)-Dihydroorotate + Menaquinone 8 => Menaquinol 8 + Orotate  (cytosol)
   Genes: k141_23_84 or (k141_23_83 and k141_23_84)

18. Dihydoorotic acid dehydrogenase  irreversible (DHORDi), EC 1.3.99.11
   (S)-Dihydroorotate + O2 => Hydrogen peroxide + Orotate  (cytosol)
   Genes: k141_23_84 or (k141_23_83 and k141_23_84)

19. IMP dehydrogenase (IMPD), EC 1.1.1.205
   H2O + IMP + Nicotinamide adenine dinucleotide => H+ + Nicotinamide adenine dinucleotide - reduced + Xanthosine 5'-phosphate  (cytosol)
   Genes: k141_103_105

20. GMP synthase (GMPS), EC 6.3.5.2
   ATP + Ammonium + Xanthosine 5'-phosphate => AMP + GMP + 2 H+ + Diphosphate  (cytosol)
   Genes: k141_2_68

21. Guanylate kinase  GMPdATP (GK2), EC 2.7.4.8
   DATP + GMP <=> DADP + GDP  (cytosol)
   Genes: k141_95_6

22. GMP synthase (GMPS2), EC 6.3.5.2
   ATP + L-Glutamine + H2O + Xanthosine 5'-phosphate => AMP + L-Glutamate + GMP + 2 H+ + Diphosphate  (cytosol)
   Genes: k141_2_68

23. Orotidine-5'-phosphate decarboxylase (OMPDC), EC 4.1.1.23
   H+ + Orotidine 5'-phosphate => CO2 + UMP  (cytosol)
   Genes: k141_23_82

24. Phosphoribosylaminoimidazolesuccinocarboxamide synthase (PRASCSi), EC 6.3.2.6
   5-amino-1-(5-phospho-D-ribosyl)imidazole-4-carboxylate + L-Aspartate + ATP => (S)-2-[5-Amino-1-(5-phospho-D-ribosyl)imidazole-4-carboxamido]succinate + ADP + H+ + Phosphate  (cytosol)
   Genes: k141_50_35

25. YUMP synthetase (YUMPS)
   Alpha-D-Ribose 5-phosphate + Uracil <=> H2O + Pseudouridine 5 phosphate  (cytosol)
   Genes: k141_2_31 or k141_66_31 or (k141_2_31 and k141_66_49 and k141_95_35)